# Vancomycin resistance - Enterobacter sp. YSU
KEGG pathway enty01502
Organism: Enterobacter sp. YSU (Prokaryotes > Bacteria > Enterobacteria > Enterobacter)
The steps and any description are KEGG's general ones. This genome's genes are matched to them by orthology.
Only part of this genome's gene assignments is listed here.
Class: Human Diseases > Drug resistance: antimicrobial

## Genes
mraY (H2Z33_04315): phospho-N-acetylmuramoyl-pentapeptide-transferase [K01000; EC 2.7.8.13]
alr (H2Z33_06200): alanine racemase [K01775; EC 5.1.1.1]
dadX (H2Z33_18020): alanine racemase [K01775; EC 5.1.1.1]
murF (H2Z33_04320): UDP-N-acetylmuramoyl-tripeptide--D-alanyl-D-alanine ligase [K01929; EC 6.3.2.10]
murG (H2Z33_04300): UDP-N-acetylglucosamine--N-acetylmuramyl-(pentapeptide) pyrophosphoryl-undecaprenol N-acetylglucosamine transferase [K02563; EC 2.4.1.227]
ddpX (H2Z33_19520): zinc D-Ala-D-Ala dipeptidase [K08641; EC 3.4.13.22]
